De Novo Triacylglycerol Biosynthesis TG(18:4(6Z,9Z,12Z,15Z)/22:4(7Z,10Z,13Z,16Z)/22:5(7Z,10Z,13Z,16Z,19Z)) (SMP0091437, PW092457)

Organism: Rattus norvegicus
Category: Metabolic

Summary
A triglyceride (TG, triacylglycerol, TAG, or triacylglyceride) is an ester derived from glycerol and three fatty acids. Triglycerides are the main constituents of body fat in humans and other animals, as well as vegetable fat. They are also present in the blood to enable the bidirectional transference of adipose fat and blood glucose from the liver, and are a major component of human skin oils (Wikipedia). De novo biosynthesis of triglycerides is also known as the phosphatidic acid pathway, and it is mainly associated with the liver and adipose tissue. All membrane-localized enzymes are coloured dark green in the image. First, dihydroxyacetone phosphate (or glycerone phosphate) from glycolysis is used by the cytosolic enzyme glycerol-3-phosphate dehydrogenase [NAD(+)] to synthesize sn-glycerol 3-phosphate. Second, the mitochondrial outer membrane enzyme glycerol-3-phosphate acyltransferase esterifies an acyl-group to the sn-1 position of sn-glycerol 3-phosphate to form 1-acyl-sn-glycerol 3-phosphate (lysophosphatidic acid or LPA). The next three steps are localized to the endoplasmic reticulum membrane. The enzyme 1-acyl-sn-glycerol-3-phosphate acyltransferase converts LPA into phosphatidic acid (1,2-diacyl-sn-glycerol 3-phosphate) by esterifying an acyl-group to the sn-2 position of the glycerol backbone. Next, magnesium-dependent phosphatidate phosphatase catalyzes the conversion of phosphatidic acid into diacylglycerol. Last, the enzyme diacylglycerol O-acyltransferase synthesizes triacylglycerol from diacylglycerol and a fatty acyl-CoA.

Reactions and transport
1. NADH + Dihydroxyacetone phosphate + Hydrogen Ion => NAD + Glycerol 3-phosphate; catalysed by Glycerol-3-phosphate dehydrogenase [NAD(+)], cytoplasmic (Gpd1l)
2. Glycerol 3-phosphate + Stearidonoyl-CoA => Coenzyme A + LPA(18:4(6Z,9Z,12Z,15Z)/0:0); catalysed by Glycerol-3-phosphate acyltransferase 2, mitochondrial (Gpat2)
3. Transport: LPA(18:4(6Z,9Z,12Z,15Z)/0:0) [Mitochondrial Outer Membrane] => LPA(18:4(6Z,9Z,12Z,15Z)/0:0) [Endoplasmic Reticulum Membrane]
4. LPA(18:4(6Z,9Z,12Z,15Z)/0:0) + Adrenoyl-CoA => Coenzyme A + PA(18:4(6Z,9Z,12Z,15Z)/22:4(7Z,10Z,13Z,16Z)); catalysed by 1-acylglycerol-3-phosphate O-acyltransferase 1
5. Water + PA(18:4(6Z,9Z,12Z,15Z)/22:4(7Z,10Z,13Z,16Z)) => DG(18:4(6Z,9Z,12Z,15Z)/22:4(7Z,10Z,13Z,16Z)/0:0) + Phosphate; catalysed by Lipin 2
6. Clupanodonoyl-CoA + DG(18:4(6Z,9Z,12Z,15Z)/22:4(7Z,10Z,13Z,16Z)/0:0) => Coenzyme A + TG(18:4(6Z,9Z,12Z,15Z)/22:4(7Z,10Z,13Z,16Z)/22:5(7Z,10Z,13Z,16Z,19Z)); catalysed by Diacylglycerol O-acyltransferase (Dgat1)

Linked pathways
Glycolysis via Dihydroxyacetone phosphate

Proteins
Glycerol-3-phosphate dehydrogenase [NAD(+)] (Gpd1l, D3ZAP9); Glycerol-3-phosphate acyltransferase 2, mitochondrial (Gpat2, D3ZI76); 1-acylglycerol-3-phosphate O-acyltransferase 1; Lipin 2; Diacylglycerol O-acyltransferase 1 (Dgat1, Q9ERM3)

Metabolites
Adrenoyl-CoA; Clupanodonoyl-CoA; Coenzyme A; DG(18:4(6Z,9Z,12Z,15Z)/22:4(7Z,10Z,13Z,16Z)/0:0); Dihydroxyacetone phosphate; Glycerol 3-phosphate; Hydrogen Ion; LPA(18:4(6Z,9Z,12Z,15Z)/0:0); NAD; NADH; PA(18:4(6Z,9Z,12Z,15Z)/22:4(7Z,10Z,13Z,16Z)); Phosphate; Stearidonoyl-CoA; TG(18:4(6Z,9Z,12Z,15Z)/22:4(7Z,10Z,13Z,16Z)/22:5(7Z,10Z,13Z,16Z,19Z)); Water